Glycerophospholipid metabolism in Enorma massiliensis
Subsystem of 1472761.0 (lanl/friendlyNets), a genome-scale metabolic model of Enorma massiliensis. It holds 3 reactions and 1 gene.
The model file names no subsystems; reactions are grouped by the subsystem or pathway that their identifiers have in BiGG, VMH, KEGG or MetaCyc, so a group may be only a fragment of its pathway.

1. sn-Glycerol-3-phosphate:NADP+ 2-oxidoreductase (rxn00612_c0), EC 1.1.1.94
   NADP + Glycerol-3-phosphate <=> Glycerone-phosphate + NADPH + H+  (cytosol)
   Genes: WP_087185599.1

2. sn-Glycerol-3-phosphate:NAD+ 2-oxidoreductase (rxn00611_c0), EC 1.1.1.8, 1.1.1.94
   NAD + Glycerol-3-phosphate <=> NADH + H+ + Glycerone-phosphate  (cytosol)
   Genes: WP_087185599.1

3. CTP:sn-glycerol-3-phosphate cytidylyltransferase (rxn00621_c0), EC 2.7.7.39
   CTP + Glycerol-3-phosphate => PPi + CDPglycerol  (cytosol)